Biosynthesis of various antibiotics - Burkholderia multivorans ATCC 17616 (JGI)
KEGG pathway bmu00998
Organism: Burkholderia multivorans ATCC 17616 (JGI) (Prokaryotes > Bacteria > Betaproteobacteria > Burkholderia)
The steps and any description are KEGG's general ones. This genome's genes are matched to them by orthology.
Class: Metabolism > Biosynthesis of other secondary metabolites

Reactions:
- Anthraniloyl-CoA => 2-Methylquinolin-4-ol. Anthraniloyl-CoA + 2 Malonyl-CoA <=> 2-Methylquinolin-4-ol + 3 CO2 + 3 CoA (R12049, EC 2.3.1.-). Catalysed by acyl carrier protein: Bmul_2180.
- Phosphoenolpyruvate <=> 3-Phosphonopyruvate (R00661, EC 5.4.2.9). Catalysed by phosphoenolpyruvate phosphomutase: Bmul_4471.
- 3-Phosphonopyruvate => Phosphonoacetaldehyde. 3-Phosphonopyruvate <=> Phosphonoacetaldehyde + CO2 (R04053, EC 4.1.1.82). Catalysed by phosphonopyruvate decarboxylase: Bmul_4472.
